One subsystem of AGORA2 Streptococcus agalactiae GB00679, a genome-scale metabolic model of Streptococcus agalactiae GB00679, version 2.01: 3 reactions and 5 genes.

1. L-ascorbate 6-phosphate lactonase, EC 3.1.1.-
   L-ascorbate-6-phosphate + H2O -> 3-keto-L-gulonate-6-phosphate + H+  (cytosol)
   Genes: SAG0339_RS112000
   MetaNetX MNXR68413

2. galactarate dehydratase, EC 4.2.1.42
   D-Galactarate -> 5-Dehydro-4-deoxy-D-glucarate + H2O  (cytosol)
   Genes: WP_000134282.1 or SAG0339_RS119720 or SAG0339_RS116065
   MetaNetX MNXR2498

3. L-Gulono-1,4-lactone lactonohydrolase
   L-gulono-1,4-lactone + H2O <-> L-gulonate + H+  (cytosol)
   Genes: WP_000240202.1

Subsystem: Ascorbate and aldarate metabolism